reductive TCA cycle II in Haemophilus parainfluenzae ATCC 33392
Subsystem of Generated by homology with MetaCyc database (JunGeng/Microbiota-D3), a genome-scale metabolic model of Haemophilus parainfluenzae ATCC 33392. It holds 4 reactions and 8 genes.

reaction | equation | compartment | EC | gene rule | PMID
FUMHYDR-RXN: fumarase;fumarate hydratase;fumarase C;fumarase A;fumarase B | (S)-malate ⇌ fumarate + H2O | system | 4.2.1.2 | fumC | -
R601-RXN: fumarate reductase | fumarate + MQH2 ⇌ Menaquinones + succinate | system | 1.3.5.4 | I6H57_RS07315 or frdC or frdD or frdA | -
SUCCCOASYN-RXN: succinyl-CoA synthetase (ADP-forming);succinate-CoA ligase;Succinyl-CoA ligase;succinyl-CoA ligase | ATP + CoA + succinate ⇌ ADP + phosphate + succinyl-CoA | system | 6.2.1.5 | sucC or sucD | -
MALATE-DEH-RXN: malate dehydrogenase;malate dehydrogenase (NAD-linked);malate dehydrogenase (NAD) | (S)-malate + NAD+ ⇌ NADH + oxaloacetate + H+ | system | 1.1.1.37 | mdh | -